AGORA 1.03 Eikenella corrodens ATCC 23834: Vitamin B2 metabolism
Organism: Eikenella corrodens ATCC 23834
14 reactions and 13 genes.

reaction | equation | compartment | EC | gene rule | PMID
3,4-Dihydroxy-2-butanone-4-phosphate synthase | D-ribulose 5-phosphate(2-) => 3,4-dihydroxy-2-butanone 4-phosphate + Formate + H+ | cytosol | 4.1.99.12 | 546274.4.peg.341 | -
riboflavin synthase | 4-(1-D-Ribitylamino)-5-aminouracil + 3,4-dihydroxy-2-butanone 4-phosphate => 6,7-Dimethyl-8-(1-D-ribityl)lumazine + 2 H2O + phosphate | cytosol | 2.5.1.78, 2.5.1.9 | 546274.4.peg.126 | -
riboflavin synthase | 2 6,7-Dimethyl-8-(1-D-ribityl)lumazine => 4-(1-D-Ribitylamino)-5-aminouracil + Riboflavin | cytosol | 2.5.1.9 | 546274.4.peg.1927 | -
flavin reductase (NAD) | H+ + NADH + Riboflavin => NAD+ + Reduced riboflavin | cytosol | 1.5.1.36, 1.5.1.41 | g.2194.peg.1028 | -
Riboflavin Kinase | ATP + Riboflavin => ADP + FMN + H+ | cytosol | 2.7.1.26 | 546274.4.peg.1355 | -
FMN Adenylyltransferase | ATP + FMN + H+ => FAD + Diphosphate | cytosol | 2.7.7.2 | 546274.4.peg.1355 | -
Ferroxidase | 4 Fe2+ + 4 H+ + O2 => 4 Fe3+ + 2 H2O | cytosol | 1.16.3.1 | g.2194.peg.1244 | -
GTP cyclohydrolase II | GTP + 3 H2O => 2,5-Diamino-6-hydroxy-4-(5-phosphoribosylamino)-pyrimidine + Formate + 2 H+ + Diphosphate | cytosol | - | g.2194.peg.1675 or g.2194.peg.2287 | -
diaminohydroxyphosphoribosylaminopyrimidine deaminase | 2,5-Diamino-6-hydroxy-4-(5-phosphoribosylamino)-pyrimidine + H2O + H+ => 5-Amino-6-(5-phosphoribosylamino)uracil + Ammonium | cytosol | - | g.2194.peg.2161 and g.2194.peg.2161 | -
5-amino-6-(5-phosphoribosylamino)uracil reductase | 5-Amino-6-(5-phosphoribosylamino)uracil + H+ + NADPH => 5-Amino-6-(5-phosphoribitylamino)uracil + NADP+ | cytosol | 1.1.1.193 | 546274.4.peg.846 | -
pyrimidine phosphatase | 5-Amino-6-(5-phosphoribitylamino)uracil + H2O => 4-(1-D-Ribitylamino)-5-aminouracil + phosphate | cytosol | 3.1.3.-, 3.1.3.104 | unknown gene | -
GTP cyclohydrolase II (25drapp) | GTP + 3 H2O => 2,5-Diamino-6-(ribosylamino)-4-(3H)-pyrimidinone 5-phosphate + Formate + 2 H+ + Diphosphate | cytosol | 3.5.4.25 | 546274.4.peg.341 or 546274.4.peg.863 | -
diaminohydroxyphosphoribosylaminopryrimidine deaminase (25drapp) | 2,5-Diamino-6-(ribosylamino)-4-(3H)-pyrimidinone 5-phosphate + H2O + H+ => 5-Amino-6-(5-phosphoribosylamino)uracil + Ammonium | cytosol | 3.5.4.26 | 546274.4.peg.846 | -
GTP diphosphokinase | ATP + GTP => AMP + Guanosine 3-diphosphate 5-triphosphate + H+ | cytosol | 2.7.6.5 | g.2194.peg.1858 or g.2194.peg.1678 | -